Cardiolipin Biosynthesis CL(8:0/13:0/i-15:0/i-19:0) (SMP0669221)

Organism: Rattus norvegicus
Category: Metabolite Pathway / Metabolic
Propagated by homology from SMP0227806

Summary:
Cardiolipin (CL) is an important component of the inner mitochondrial membrane where it constitutes about 20% of the total lipid composition. It is essential for the optimal function of numerous enzymes that are involved in mitochondrial energy metabolism (Wikipedia). Cardiolipin biosynthesis occurs mainly in the mitochondria, but there also exists an alternative synthesis route for CDP-diacylglycerol that takes place in the endoplasmic reticulum. This second route may supplement this pathway. All membrane-localized enzymes are coloured dark green in the image. First, dihydroxyacetone phosphate (or glycerone phosphate) from glycolysis is used by the cytosolic enzyme glycerol-3-phosphate dehydrogenase [NAD(+)] to synthesize sn-glycerol 3-phosphate. Second, the mitochondrial outer membrane enzyme glycerol-3-phosphate acyltransferase esterifies an acyl-group to the sn-1 position of sn-glycerol 3-phosphate to form 1-acyl-sn-glycerol 3-phosphate (lysophosphatidic acid or LPA). Third, the enzyme 1-acyl-sn-glycerol-3-phosphate acyltransferase converts LPA into phosphatidic acid (PA or 1,2-diacyl-sn-glycerol 3-phosphate) by esterifying an acyl-group to the sn-2 position of the glycerol backbone. PA is then transferred to the inner mitochondrial membrane to continue cardiolipin synthesis. Fourth, magnesium-dependent phosphatidate cytidylyltransferase catalyzes the conversion of PA into CDP-diacylglycerol. Fifth, CDP-diacylglycerol--glycerol-3-phosphate 3-phosphatidyltransferase synthesizes phosphatidylglycerophosphate (PGP). Sixth, phosphatidylglycerophosphatase and protein-tyrosine phosphatase dephosphorylates PGP to form phosphatidylglycerol (PG). Last, cardiolipin synthase catalyzes the synthesis of cardiolipin by transferring a phosphatidyl group from a second CDP-diacylglycerol to PG. It requires a divalent metal cation cofactor.

References:
PMID 15057822, PMID 22673903, PMID 15489334, PMID 15632090